One subsystem of AGORA2 Escherichia coli SCI 07, a genome-scale metabolic model of Escherichia coli SCI 07, version 2.01: 21 reactions and 13 genes.

reaction | equation | compartment | EC | gene rule | PMID
adenosylcobinamide-phosphate synthase | adenosyl-cobyric acid + 1-Aminopropan-2-ol + ATP -> Adenosyl cobinamide + ADP + H+ + phosphate | cytosol | 6.3.1.10 | 1144302.3.1072.peg | -
Adenosyl cobinamide kinase | Adenosyl cobinamide + ATP -> Adenosyl cobinamide phosphate + ADP + H+ | cytosol | 2.7.1.156 | OQA_RS13700 | -
Adenosyl cobinamide phosphate guanyltransferase | Adenosyl cobinamide phosphate + GTP + H+ -> Adenosine-GDP-cobinamide + Diphosphate | cytosol | 2.7.1.156 | 1144302.3.1974_35.peg | -
Adenosylcobalamin 5-phosphate synthase | Adenosine-GDP-cobinamide + N1-(alpha-D-ribosyl)-5,6-dimethylbenzimidazole -> Adenosylcobalamin + GMP + H+ | cytosol | 3.1.3.73 | 1144302.3.1973_37.peg | -
cob(I)alamin adenosyltransferase | ATP + Cob(I)alamin + H+ <-> Adenosylcobalamin + triphosphate(5-) | cytosol | 2.5.1.17 | - | -
Cobinamide adenyltransferase | ATP + Cobinamide + H+ <-> Adenosyl cobinamide + triphosphate(5-) | cytosol | 2.5.1.17 | OQA_RS17005 | -
Adenosyl cobinamide kinase (GTP) | Adenosyl cobinamide + GTP -> Adenosyl cobinamide phosphate + GDP + H+ | cytosol | 2.7.1.156 | OQA_RS13700 | -
adenosylcobinamide-phosphate synthase | adenosyl-cobyric acid + D-1-Aminopropan-2-ol O-phosphate + ATP -> Adenosyl cobinamide phosphate + ADP + H+ + phosphate | cytosol | 6.3.1.10 | 1144302.3.1072.peg | -
NADH cobIIalamin oxidoreductase | 2 Cob(I)alamin + H+ + NAD+ <-> 2 Cob(II)alamin + NADH | cytosol | 1.16.1.4 | OQA_RS13605 | -
precorrin-4 C11-methyltransferase | S-Adenosyl-L-methionine + cobalt-precorrin 4 -> S-Adenosyl-L-homocysteine + cobalt-precorrin 5 + H+ | cytosol | 2.1.1.133 | - | -
S adenosyl L methionine precorrin 1 C methyltransferase | S-Adenosyl-L-methionine + Precorrin 1 <-> S-Adenosyl-L-homocysteine + dihydrosirohydrochlorin | cytosol | - | OQA_RS06910 | -
S adenosyl L methionine uroporphyrinogen III C methyltransferase | S-Adenosyl-L-methionine + Uroporphyrinogen III <-> S-Adenosyl-L-homocysteine + H+ + Precorrin 1 | cytosol | - | OQA_RS06910 | -
sirohydrochlorin dehydrogenase (NAD) | dihydrosirohydrochlorin + NAD+ -> H+ + NADH + sirohydrochlorin | cytosol | 1.3.1.76, 2.1.1.107 | 1144302.3.3388_1_2.peg or 1144302.3.3388_1_2.peg | -
sirohydrochlorin ferrochelatase | Fe2+ + sirohydrochlorin -> 3 H+ + Siroheme | cytosol | 2.1.1.107, 1.3.1.76, 4.99.1.4 | OQA_RS06910 | -
precorrin-5 C1-methyltransferase | S-Adenosyl-L-methionine + cobalt-precorrin 5 + H2O -> Acetaldehyde + S-Adenosyl-L-homocysteine + cobalt-precorrin 6 + H+ | cytosol | 2.1.1.- | - | -
Oxygen Independent coproporphyrinogen-III oxidase | 2 S-Adenosyl-L-methionine + Coproporphyrinogen III -> 2 CO2 + 2 5-Deoxyadenosine + 2 L-methionine + Protoporphyrinogen IX | cytosol | 1.3.99.22 | OQA_RS04315 | -
protoporphyrinogen oxidase (anaerobic) | 3 Fumarate + Protoporphyrinogen IX -> Protoporphyrin + 3 Succinate | cytosol | 1.3.3.4 | OQA_RS04375 | -
cob(II)yrinic acid a,c-diamide reductase | 2 Cob(II)yrinate a,c diamide + NADH -> 2 Cob(I)yrinate a,c diamide + H+ + NAD+ | cytosol | 1.16.8.1 | - | -
cob(I)yrinic acid a,c-diamide adenosyltransferase | ATP + Cob(I)yrinate a,c diamide + H+ -> Adenosyl cobyrinate diamide + triphosphate(5-) | cytosol | 2.5.1.17 | 1144302.3.1278_31.peg or 1144302.3.1991_31.peg | -
L threonine kinase | ATP + L-threonine -> ADP + H+ + L-Threonine O-3-phosphate | cytosol | 2.7.1.177 | - | -
alpha-ribazole 5-phosphate phosphatase | N1-(5-Phospho-alpha-D-ribosyl)-5,6-dimethylbenzimidazole + H2O -> phosphate + N1-(alpha-D-ribosyl)-5,6-dimethylbenzimidazole | cytosol | 3.1.3.- | OQA_RS20130 | -

Subsystem: Vitamin B12 metabolism